cl2-1a_transposed_filled_constrained (YahyaFarooqi/AntiGEM): Tyrosine, Tryptophan, and Phenylalanine Metabolism
Organism: Bacillus subtilis subsp. subtilis str. 168
12 reactions and 13 genes.
The model file names no subsystems; reactions are grouped by the subsystem or pathway that their identifiers have in BiGG, VMH, KEGG or MetaCyc, so a group may be only a fragment of its pathway.

- D-Erythrose 4-phosphate + H2O + Phosphoenolpyruvate → 2-Dehydro-3-deoxy-D-arabino-heptonate 7-phosphate + Phosphate in the cytosol. 3-deoxy-D-arabino-heptulosonate 7-phosphate synthetase (EC 2.5.1.54), encoded by aroX [BSU29750].
- 2-Dehydro-3-deoxy-D-arabino-heptonate 7-phosphate → 3-Dehydroquinate + Phosphate in the cytosol. 3-dehydroquinate synthase (EC 4.2.3.4), encoded by aroB [BSU22700].
- 3-Dehydroquinate → 3-Dehydroshikimate + H2O in the cytosol. 3-dehydroquinate dehydratase, irreversible (EC 4.2.1.10), encoded by aroC [BSU23080].
- 3-Dehydroshikimate + H+ + NADPH → NADP+ + Shikimate in the cytosol. Shikimate dehydrogenase (EC 1.1.1.25, 1.1.1.282), encoded by aroE [BSU25660].
- ATP + Shikimate → ADP + H+ + Shikimate 5-phosphate in the cytosol. Shikimate kinase (EC 2.7.1.71), encoded by aroK [BSU03150].
- Phosphoenolpyruvate + Shikimate 5-phosphate → 5-O-(1-Carboxyvinyl)-3-phosphoshikimate + Phosphate in the cytosol. 3-phosphoshikimate 1-carboxyvinyltransferase (EC 2.5.1.19), encoded by aroA [BSU22600].
- 5-O-(1-Carboxyvinyl)-3-phosphoshikimate → Chorismate + Phosphate in the cytosol. Chorismate synthase (EC 4.2.3.5), encoded by aroF [BSU22710].
- Chorismate → Prephenate in the cytosol. Chorismate mutase (EC 5.4.99.5), encoded by aroH [BSU22690] or thrR [BSU27910] or aroX [BSU29750].
- NAD+ + Prephenate → 3-(4-Hydroxyphenyl)pyruvate + CO2 + NADH in the cytosol. Prephenate dehydrogenase (EC 1.3.1.12), encoded by tyrA [BSU22610].
- 3-(4-Hydroxyphenyl)pyruvate + L-Glutamate → 2-Oxoglutarate + L-Tyrosine in the cytosol. Tyrosine transaminase (EC 2.6.1.57, 2.6.1.5, 2.6.1.9, 2.6.1.1), encoded by hisC [BSU22620] or hisH [BSU34890].
- H+ + Prephenate → CO2 + H2O + Phenylpyruvate in the cytosol. Prephenate dehydratase (EC 4.2.1.91, 4.2.1.51), encoded by pheA [BSU27900].
- L-Glutamate + Phenylpyruvate → 2-Oxoglutarate + L-Phenylalanine in the cytosol. Phenylalanine transaminase (EC 2.6.1.57, 2.6.1.5, 2.6.1.9, 2.6.1.1), encoded by hisC [BSU22620] or hisH [BSU34890].